Dietary fiber binding in Homo sapiens
Subsystem of blankName (saracardoso/Metabolic_Models), a genome-scale metabolic model of Homo sapiens. It holds 12 reactions.

- glycocholate + Beta-Glucans -> Beta Glucan-Glycocholate Complex in the extracellular. Binding of Betaglucans with Glycocholate, no gene assigned. PMID 19119839, 19337540, 17251929. Closed in the default model.
- taurocholate + Beta-Glucans -> Beta Glucan-Taurocholic Acid Complex in the extracellular. Binding of Betaglucans with Taurocholate, no gene assigned. PMID 19119839, 19337540, 17251929. Closed in the default model.
- Beta-Glucans + taurodeoxycholate -> Beta Glucan-Taurodeoxycholic Acid Complex in the extracellular. Binding of Betaglucans with Taurodeoxycholate, no gene assigned. PMID 19119839, 19337540, 17251929. Closed in the default model.
- 3alpha,12alpha-dihydroxy-5beta-cholanate + Gums -> Guar Gum-Deoxyxholic Acid Complex in the extracellular. Binding of Guar Gums with Deoxyxholic Acid, no gene assigned. PMID 21611850, 7825524. Closed in the default model.
- glycocholate + Gums -> Guar Gum-Glycocholate Complex in the extracellular. Binding of Guar Gums with Glycocholate, no gene assigned. PMID 21611850, 7825524. Closed in the default model.
- taurocholate + Gums -> Guar Gum-Taurocholic Acid Complex in the extracellular. Binding of Guar Gums with Taurocholate, no gene assigned. PMID 21611850, 7825524. Closed in the default model.
- H+ + 3alpha,12alpha-dihydroxy-5beta-cholanate + Pectin -> Pectin-Deoxycholic Acid Complex in the extracellular. Binding of Pectins with Deoxycholic Acid, no gene assigned. PMID 16925468, 12537466, 9808647. Closed in the default model.
- glycocholate + H+ + Pectin -> Pectin-Glycocholate Complex in the extracellular. Binding of Pectins with Glycocholate, no gene assigned. PMID 16925468, 12537466, 9808647. Closed in the default model.
- H+ + taurocholate + Pectin -> Pectin-Taurocholic Acid Complex in the extracellular. Binding of Pectins with Taurocholate, no gene assigned. PMID 16925468, 12537466, 9808647. Closed in the default model.
- glycocholate + Psyllium -> Psillium-Glycocholic Acid Complex in the extracellular. Binding of Psyllium with Glycocholate, no gene assigned. Closed in the default model.
- taurocholate + Psyllium -> Psyllium-Taurocholic Acid Complex in the extracellular. Binding of Psyllium with Taurocholate, no gene assigned. Closed in the default model.
- taurodeoxycholate + Psyllium -> Psyllium-Taurodeoxycholic Acid Complex in the extracellular. Binding of Psyllium with Taurodeoxycholate, no gene assigned. Closed in the default model.